# Cardiolipin Biosynthesis CL(12:0/17:0/22:0/24:0) (SMP0190967)

Organism: Homo sapiens
Category: Metabolite Pathway / Metabolic

## Description
Cardiolipin (CL) is an important component of the inner mitochondrial membrane where it constitutes about 20% of the total lipid composition. It is essential for the optimal function of numerous enzymes that are involved in mitochondrial energy metabolism (Wikipedia). Cardiolipin biosynthesis occurs mainly in the mitochondria, but there also exists an alternative synthesis route for CDP-diacylglycerol that takes place in the endoplasmic reticulum. This second route may supplement this pathway. All membrane-localized enzymes are coloured dark green in the image. First, dihydroxyacetone phosphate (or glycerone phosphate) from glycolysis is used by the cytosolic enzyme glycerol-3-phosphate dehydrogenase [NAD(+)] to synthesize sn-glycerol 3-phosphate. Second, the mitochondrial outer membrane enzyme glycerol-3-phosphate acyltransferase esterifies an acyl-group to the sn-1 position of sn-glycerol 3-phosphate to form 1-acyl-sn-glycerol 3-phosphate (lysophosphatidic acid or LPA). Third, the enzyme 1-acyl-sn-glycerol-3-phosphate acyltransferase converts LPA into phosphatidic acid (PA or 1,2-diacyl-sn-glycerol 3-phosphate) by esterifying an acyl-group to the sn-2 position of the glycerol backbone. PA is then transferred to the inner mitochondrial membrane to continue cardiolipin synthesis. Fourth, magnesium-dependent phosphatidate cytidylyltransferase catalyzes the conversion of PA into CDP-diacylglycerol. Fifth, CDP-diacylglycerol--glycerol-3-phosphate 3-phosphatidyltransferase synthesizes phosphatidylglycerophosphate (PGP). Sixth, phosphatidylglycerophosphatase and protein-tyrosine phosphatase dephosphorylates PGP to form phosphatidylglycerol (PG). Last, cardiolipin synthase catalyzes the synthesis of cardiolipin by transferring a phosphatidyl group from a second CDP-diacylglycerol to PG. It requires a divalent metal cation cofactor.

## Proteins
Glycerol-3-phosphate dehydrogenase [NAD(+)], cytoplasmic (GPD1, P21695); 1-Acyl-sn-glycerol-3-phosphate acyltransferase epsilon (AGPAT5, Q9NUQ2); Phosphatidate cytidylyltransferase 2 (CDS2, O95674); CDP-diacylglycerol--glycerol-3-phosphate 3-phosphatidyltransferase, mitochondrial (PGS1, Q32NB8); Phosphatidylglycerophosphatase and protein-tyrosine phosphatase 1 (PTPMT1, Q8WUK0); Cardiolipin synthase (CRLS1, Q9UJA2); Glycerol-3-phosphate acyltransferase

## Genes in the diagram
GPAM

## Metabolites
CDP-DG(22:0/24:0); Coenzyme A; Cytidine monophosphate; Cytidine triphosphate; Dihydroxyacetone phosphate; Glycerol 3-phosphate; Heptadecanoyl-CoA; Hydrogen Ion; Lauroyl-CoA; LysoPA(12:0/0:0); NAD; NADH; PG(16:0/16:0); Phosphate; Pyrophosphate; Water

## Reactions among these elements
1. Dihydroxyacetone phosphate + NADH => Glycerol 3-phosphate + NAD; enzyme: Glycerol-3-phosphate dehydrogenase [NAD(+)], cytoplasmic (GPD1)
2. Lauroyl-CoA + Glycerol 3-phosphate => Coenzyme A + LysoPA(12:0/0:0); enzyme: Glycerol-3-phosphate acyltransferase (GPAM), glycerol-3-phosphate acyltransferase

## References
PMID 16678169, PMID 21173190, PMID 22409430, PMID 16460752, PMID 24549054, PMID 7772607, PMID 14702039, PMID 17974005